One subsystem of 1328.24 (emmamglass/PATHGENN), a genome-scale metabolic model of Streptococcus anginosus: 8 reactions and 2 genes.
The model file names no subsystems; reactions are grouped by the subsystem or pathway that their identifiers have in BiGG, VMH, KEGG or MetaCyc, so a group may be only a fragment of its pathway.
Gene identifiers with a prefix, such as dex:HWD60_13890, appear to be sequence matches in KEGG and can belong to other species.

- (S)-Hydroxyoctanoyl-CoA ⇌ (2E)-Octenoyl-CoA + H2O in the cytosol. Enoyl-Coa Hydratase (C8:0) (EC 4.2.1.17, 4.2.1.74), encoded by dex:HWD60_13890.
- (S)-Hydroxyhexanoyl-CoA ⇌ (2E)-Hexenoyl-CoA + H2O in the cytosol. Enoyl-Coa Hydratase (C6:0) (EC 4.2.1.-, 4.2.1.17, 4.2.1.74), encoded by dex:HWD60_13890.
- (S)-3-Hydroxytetradecanoyl-CoA ⇌ (2E)-Tetradecenoyl-CoA + H2O in the cytosol. Enoyl-Coa Hydratase (C14:0) (EC 4.2.1.17, 4.2.1.74), encoded by dex:HWD60_13890.
- (S)-3-Hydroxydodecanoyl-CoA ⇌ (2E)-Dodecenoyl-CoA + H2O in the cytosol. Enoyl-Coa Hydratase (C12:0) (EC 4.2.1.17, 4.2.1.74), encoded by dex:HWD60_13890.
- (S)-Hydroxydecanoyl-CoA ⇌ (2E)-Decenoyl-CoA + H2O in the cytosol. Enoyl-Coa Hydratase (C10:0) (EC 4.2.1.17, 4.2.1.74), encoded by dex:HWD60_13890.
- (S)-3-Hydroxyacyl-CoA ⇌ trans-2-Enoyl-CoA + H2O in the cytosol. (3S)-3-Hydroxyacyl-CoA hydro-lyase (EC 4.2.1.-, 4.2.1.134, 4.2.1.17), encoded by dex:HWD60_13890.
- (S)-3-Hydroxyhexadecanoyl-CoA ⇌ (2E)-Hexadecenoyl-CoA + H2O in the cytosol. Enoyl-Coa Hydratase (C16:0) (EC 4.2.1.17, 4.2.1.74), encoded by dex:HWD60_13890.
- Acetyl-CoA + Butyryl-CoA ⇌ 3-Oxohexanoyl-CoA + CoA in the cytosol. Acetyl-Coa C-Acyltransferase, Putative / 3-Ketoacyl-Coa Thiolase, Putative (EC 2.3.1.16, 2.3.1.9), encoded by sans:DK43_05430.

Subsystem: Fatty acid elongation